A KEGG organism pathway
Organism: Pseudoalteromonas sp. R3 (Prokaryotes > Bacteria > other Gammaproteobacteria > Pseudoalteromonas)
Genes are placed on KEGG's reference pathway by orthology. The organism may not use every step.

[Reactions]
1D-myo-Inositol 3-phosphate => myo-Inositol. 1D-myo-Inositol 3-phosphate + H2O <=> myo-Inositol + Orthophosphate (R01187, EC 3.1.3.25). Catalysed by myo-inositol-1(or 4)-monophosphatase: ELR70_21250.
Inositol 1-phosphate => myo-Inositol. Inositol 1-phosphate + H2O <=> myo-Inositol + Orthophosphate (R01185, EC 3.1.3.25). Catalysed by myo-inositol-1(or 4)-monophosphatase: ELR70_21250.
3-Oxopropanoate => Acetyl-CoA. 3-Oxopropanoate + CoA + NAD+ <=> Acetyl-CoA + CO2 + NADH + H+ (R00705, EC 1.2.1.18, 1.2.1.27). Catalysed by malonate-semialdehyde dehydrogenase (acetylating) / methylmalonate-semialdehyde dehydrogenase: mmsA (ELR70_16295).
3-Oxopropanoate => Acetyl-CoA. 3-Oxopropanoate + CoA + NADP+ <=> Acetyl-CoA + CO2 + NADPH + H+ (R00706, EC 1.2.1.18). Catalysed by malonate-semialdehyde dehydrogenase (acetylating) / methylmalonate-semialdehyde dehydrogenase: mmsA.
Glycerone phosphate => D-Glyceraldehyde 3-phosphate. D-Glyceraldehyde 3-phosphate <=> Glycerone phosphate (R01015, EC 5.3.1.1). Catalysed by triosephosphate isomerase (TIM): ELR70_17360.
myo-Inositol 4-phosphate => myo-Inositol. myo-Inositol 4-phosphate + H2O <=> myo-Inositol + Orthophosphate (R01186, EC 3.1.3.25). Catalysed by myo-inositol-1(or 4)-monophosphatase: ELR70_21250.
Phytic acid => D-myo-Inositol 1,2,4,5,6-pentakisphosphate. Phytic acid + H2O <=> D-myo-Inositol 1,2,4,5,6-pentakisphosphate + Orthophosphate (R03371, EC 3.1.3.8). Catalysed by 3-phytase: ELR70_02695.

The pathway described above: Inositol phosphate metabolism - Pseudoalteromonas sp. R3
KEGG pathway psrr00562
Class: Metabolism > Carbohydrate metabolism
